# Secondary Metabolites: Isoprenoid Biosynthesis (Nonmevalonate Pathway) (SMP0444578)

Organism: Actinobacillus pleuropneumoniae serovar 5b str. L20
Category: Metabolite Pathway / Metabolic
Propagated by homology from SMP0000991

## Description
The biosynthesis of isoprenoids starts with a D-glyceraldehyde 3-phosphate interacting with a hydrogen ion through a 1-deoxyxylulose-5-phosphate synthase resulting in a carbon dioxide and 1-Deoxy-D-xylulose. The latter compound then interacts with a hydrogen ion through a NADPH driven 1-deoxy-D-xylulose 5-phosphate reductoisomerase resulting in a NADP and a 2-C-methyl-D-erythritol 4-phosphate. The latter compound then interacts with a cytidine triphosphate and a hydrogen ion through a 4-diphosphocytidyl-2C-methyl-D-erythritol synthase resulting in a pyrophosphate and a 4-(cytidine 5'-diphospho)-2-C-methyl-D-erythritol. The latter compound is then phosphorylated through an ATP driven 4-diphosphocytidyl-2-C-methylerythritol kinase resulting in a release of an ADP, a hydrogen ion and a 2-phospho-4-(cytidine 5'-diphospho)-2-C-methyl-D-erythritol. The latter compound then interacts with a 2C-methyl-D-erythritol 2,4-cyclodiphosphate synthase resulting in the release of a 2-C-methyl-D-erythritol-2,4-cyclodiphosphate resulting in the release of a cytidine monophosphate and 2-C-methyl-D-erythritol-2,4-cyclodiphosphate. The latter compound then interacts with a reduced flavodoxin through a 1-hydroxy-2-methyl-2-(E)-butenyl 4-diphosphate synthase resulting in the release of a water molecule, a hydrogen ion, an oxidized flavodoxin and a 1-hydroxy-2-methyl-2-(E)-butenyl 4-diphosphate. The compound 1-hydroxy-2-methyl-2-(E)-butenyl 4-diphosphate can interact with an NADPH,a hydrogen ion through a 1-hydroxy-2-methyl-2-(E)-butenyl 4-diphosphate reductase resulting in a NADP, a water molecule and either a Dimethylallylpyrophosphate or a Isopentenyl pyrophosphate. These two last compounds can be are isomers that can be produced through a isopentenyl diphosphate isomerase. Dimethylallylpyrophosphate interacts with the isopentenyl pyrophosphate through a geranyl diphosphate synthase / farnesyl diphosphate synthase resulting in a pyrophosphate and a geranyl--PP. The latter compound interacts with a Isopentenyl pyrophosphate through a geranyl diphosphate synthase / farnesyl diphosphate synthase resulting in the release of a pyrophosphate and a farnesyl pyrophosphate. The latter compound interacts with isopentenyl pyrophosphate either through a undecaprenyl diphosphate synthase resulting in a release of a pyrophosphate and a di-trans,octa-cis-undecaprenyl diphosphate or through a octaprenyl diphosphate synthase resulting in a pyrophosphate and an octaprenyl diphosphate